# Cardiolipin Biosynthesis CL(20:0/22:1(13Z)/22:1(13Z)/22:1(13Z)) (SMP0099975, PW100998)

Organism: Drosophila melanogaster
Category: Metabolic

## Description
Cardiolipin (CL) is an important component of the inner mitochondrial membrane where it constitutes about 20% of the total lipid composition. It is essential for the optimal function of numerous enzymes that are involved in mitochondrial energy metabolism (Wikipedia). Cardiolipin biosynthesis occurs mainly in the mitochondria, but there also exists an alternative synthesis route for CDP-diacylglycerol that takes place in the endoplasmic reticulum. This second route may supplement this pathway. All membrane-localized enzymes are coloured dark green in the image. First, dihydroxyacetone phosphate (or glycerone phosphate) from glycolysis is used by the cytosolic enzyme glycerol-3-phosphate dehydrogenase [NAD(+)] to synthesize sn-glycerol 3-phosphate. Second, the mitochondrial outer membrane enzyme glycerol-3-phosphate acyltransferase esterifies an acyl-group to the sn-1 position of sn-glycerol 3-phosphate to form 1-acyl-sn-glycerol 3-phosphate (lysophosphatidic acid or LPA). Third, the enzyme 1-acyl-sn-glycerol-3-phosphate acyltransferase converts LPA into phosphatidic acid (PA or 1,2-diacyl-sn-glycerol 3-phosphate) by esterifying an acyl-group to the sn-2 position of the glycerol backbone. PA is then transferred to the inner mitochondrial membrane to continue cardiolipin synthesis. Fourth, magnesium-dependent phosphatidate cytidylyltransferase catalyzes the conversion of PA into CDP-diacylglycerol. Fifth, CDP-diacylglycerol--glycerol-3-phosphate 3-phosphatidyltransferase synthesizes phosphatidylglycerophosphate (PGP). Sixth, phosphatidylglycerophosphatase and protein-tyrosine phosphatase dephosphorylates PGP to form phosphatidylglycerol (PG). Last, cardiolipin synthase catalyzes the synthesis of cardiolipin by transferring a phosphatidyl group from a second CDP-diacylglycerol to PG. It requires a divalent metal cation cofactor.

## Reactions and transport
1. NADH + Dihydroxyacetone phosphate + Hydrogen Ion => NAD + Glycerol 3-phosphate; enzyme: Glycerol-3-phosphate dehydrogenase [NAD(+)], cytoplasmic (Gpdh)
2. Eicosanoyl-CoA + Glycerol 3-phosphate => Coenzyme A + LPA(20:0/0:0); enzyme: BcDNA.GH07066 (mino)
3. LPA(20:0/0:0) + Erucoyl-CoA => Coenzyme A + PA(20:0/22:1(13Z)); enzyme: 1-acyl-sn-glycerol-3-phosphate acyltransferase (Agpat1)
4. Transport: PA(20:0/22:1(13Z)) [Mitochondrial Outer Membrane] => PA(20:0/22:1(13Z)) [Mitochondrial Inner Membrane]
5. Cytidine triphosphate + PA(20:0/22:1(13Z)) => CDP-DG(20:0/22:1(13Z)) + Pyrophosphate; enzyme: Phosphatidate cytidylyltransferase (CdsA-RA); EC 2.7.7.41
6. CDP-DG(20:0/22:1(13Z)) + Glycerol 3-phosphate => Cytidine monophosphate + PGP(20:0/22:1(13Z)); enzyme: CDP-diacylglycerol--glycerol-3-phosphate 3-phosphatidyltransferase (PL D); EC 2.7.8.5
7. Water + PGP(20:0/22:1(13Z)) => Phosphate + PG(20:0/22:1(13Z)); enzyme: Phosphatidylglycerophosphatase and protein-tyrosine phosphatase 1 (PTPMT1)
8. CDP-DG(22:1(13Z)/22:1(13Z)) + PG(20:0/22:1(13Z)) => CL(20:0/22:1(13Z)/22:1(13Z)/22:1(13Z)) + Cytidine monophosphate; enzyme: Probable cardiolipin synthase (CMP-forming) (CLS)

## Linked pathways
Glycolysis via Dihydroxyacetone phosphate

## Proteins
Phosphatidate cytidylyltransferase (CdsA-RA, B6IDT4); BcDNA.GH07066 (mino, Q9Y137); 1-acyl-sn-glycerol-3-phosphate acyltransferase (Agpat1, Q9VYJ4); Glycerol-3-phosphate dehydrogenase [NAD(+)], cytoplasmic (Gpdh, Q9VML0); CDP-diacylglycerol--glycerol-3-phosphate 3-phosphatidyltransferase (PL D, Q9VE36); Phosphatidylglycerophosphatase and protein-tyrosine phosphatase 1 (PTPMT1, Q9VCI6); Probable cardiolipin synthase (CMP-forming) (CLS, Q9VBN4)

## Metabolites
CDP-DG(20:0/22:1(13Z)); CDP-DG(22:1(13Z)/22:1(13Z)); CL(20:0/22:1(13Z)/22:1(13Z)/22:1(13Z)); Coenzyme A; Cytidine monophosphate; Cytidine triphosphate; Dihydroxyacetone phosphate; Eicosanoyl-CoA; Erucoyl-CoA; Glycerol 3-phosphate; Hydrogen Ion; LPA(20:0/0:0); NAD; NADH; PA(20:0/22:1(13Z)); PG(20:0/22:1(13Z)); PGP(20:0/22:1(13Z)); Phosphate; Pyrophosphate; Water